One subsystem of AGORA2 Escherichia coli 2845350, a genome-scale metabolic model of Escherichia coli 2845350, version 2.01: 14 reactions and 22 genes.

- 6-Phospho-D-galactose ⇌ D-Tagatose 6-phosphate in the cytosol. galactose-6-phosphate isomerase (EC 5.3.1.26), encoded by WP_000151726.1 or EC2845350_RS00970. MetaNetX MNXR55526.
- Galactitol 1-phosphate + Nicotinamide adenine dinucleotide ⇌ proton + Nicotinamide adenine dinucleotide - reduced + D-Tagatose 6-phosphate in the cytosol. Galactitol-1-phosphate dehydrogenase (EC 1.1.1.251), encoded by (WP_001400602.1 or EC2845350_RS12830) or (WP_001400602.1 or EC2845350_RS12830). MetaNetX MNXR2713.
- D-Galactonate → 2-Dehydro-3-deoxy-D-galactonate + Water in the cytosol. galactonate dehydratase (EC 4.2.1.6), encoded by EC2845350_RS21570 or EC2845350_RS21570. MetaNetX MNXR2500.
- 2-Dehydro-3-deoxy-D-galactonate + ATP → 2-Dehydro-3-deoxy-D-galactonate 6-phosphate + ADP + proton in the cytosol. 2-dehydro-3-deoxygalactonokinase (EC 2.7.1.58), encoded by EC2845350_RS21580 or WP_000127091.1. MetaNetX MNXR33792.
- 2-Dehydro-3-deoxy-D-galactonate 6-phosphate ⇌ Glyceraldehyde 3-phosphate + Pyruvate in the cytosol. 2-dehydro-3-deoxy-6-phosphogalactonate aldolase (EC 4.1.2.21), encoded by EC2845350_RS21575 or EC2845350_RS18370. MetaNetX MNXR55208.
- D-Tagatose 1,6-biphosphate ⇌ Dihydroxyacetone phosphate + Glyceraldehyde 3-phosphate in the cytosol. Tagatose-bisphosphate aldolase (EC 4.1.2.40), encoded by EC2845350_RS18795. MetaNetX MNXR51075.
- Galactitol 1-phosphate + Nicotinamide adenine dinucleotide ⇌ L-Tagatose 6-phosphate + Nicotinamide adenine dinucleotide - reduced in the cytosol. galactitol-1-phosphate:NAD+ oxidoreductase, encoded by WP_001400602.1 or EC2845350_RS12830.
- 3-Ketolactose + Water ⇌ 3-Keto-beta-D-galactose + beta D-glucose in the cytosol. 3-Ketolactose galactohydrolase, encoded by EC2845350_RS02535 or WP_001719753.1.
- Water + Lactose → D-Galactose + D-glucose in the cytosol. b-galactosidase (EC 3.2.1.23), encoded by (EC2845350_RS02535 or WP_001719753.1) or (EC2845350_RS02535 or WP_001719753.1). MetaNetX MNXR93705.
- ATP + D-Galactose → ADP + D-galactopyranose 1-phosphate + proton in the cytosol. Galactokinase (EC 2.7.1.6), encoded by WP_000053415.1 or EC2845350_RS04900. MetaNetX MNXR32659.
- D-galactopyranose 1-phosphate + proton + UTP ⇌ Diphosphate + UDP-D-galactose(2-) in the cytosol. Galactose-1-Phosphate Uridylyltransferase (EC 2.7.7.10, 2.7.7.64), encoded by WP_001400101.1 or EC2845350_RS04905. Rhea 14212; KEGG R00502; MetaNetX MNXR100014.
- UDPglucose ⇌ UDP-D-galactose(2-) in the cytosol. UDPglucose 4-Epimerase (EC 5.1.3.2), encoded by EC2845350_RS04910 or WP_001586234.1. KEGG R00291; MetaNetX MNXR105057.
- D-galactopyranose 1-phosphate + UDPglucose ⇌ D-Glucose 1-phosphate + UDP-D-galactose(2-) in the cytosol. UDPglucose-Hexose-1-Phosphate Uridylyltransferase (EC 2.7.7.12), no gene assigned. KEGG R00955; MetaNetX MNXR105090.
- D-Glucose 1-phosphate + proton + UTP ⇌ Diphosphate + UDPglucose in the cytosol. UTP-Glucose-1-Phosphate Uridylyltransferase (EC 2.7.7.9), encoded by WP_000183060.1 or EC2845350_RS07890 or EC2845350_RS12590 or WP_000718995.1. MetaNetX MNXR69105.

Subsystem: Galactose metabolism